One subsystem of SRR9220801.asm1 (Gibbons-Lab/2021_microbiome_course_data), a genome-scale metabolic model of an organism or community that the file does not name: 224 reactions and 259 genes (part 1 of 2).
The model file names no subsystems; reactions are grouped by the subsystem or pathway that their identifiers have in BiGG, VMH, KEGG or MetaCyc, so a group may be only a fragment of its pathway.

reaction | equation | compartment | EC | gene rule | PMID
2  hydroxymethyl phenol transport inout via proton symport | 2 Hydroxymethyl phenol [extracellular space] + H+ [extracellular space] <=> 2 Hydroxymethyl phenol [cytosol] + H+ [cytosol] | several | - | - | -
4-hydroxy-L-threonine transport | 4-Hydroxy-L-threonine [extracellular space] <=> 4-Hydroxy-L-threonine [periplasm] | several | - | k141_115_25 or k141_151_21 or k141_267_1 or k141_299_20 | -
N-Acetyl-D-glucosamine transport via PEP:Pyr PTS | N-Acetyl-D-glucosamine [extracellular space] + Phosphoenolpyruvate [cytosol] => N-Acetyl-D-glucosamine 6-phosphate [cytosol] + Pyruvate [cytosol] | several | - | k141_288_14 or k141_67_54 or (k141_226_29 and k141_288_14) or (k141_226_29 and k141_245_44 and k141_288_14) | -
Galactose transport via PTS | D-Galactose [extracellular space] + Phosphoenolpyruvate [cytosol] <=> D-Galactose 6-phosphate [cytosol] + Pyruvate [cytosol] | several | - | k141_114_27 and k141_288_14 and k141_76_102 | -
Lactose transport via PEP:Pyr PTS | Lactose [extracellular space] + Phosphoenolpyruvate [cytosol] <=> Lactose-6-phosphate [cytosol] + Pyruvate [cytosol] | several | - | k141_114_27 and k141_76_102 | -
Adenosine transport in via proton symport | Adenosine [extracellular space] + H+ [extracellular space] => Adenosine [cytosol] + H+ [cytosol] | several | - | k141_202_4 | -
Dipeptide transport via ABC system ala-gln | Ala-Gln [extracellular space] + ATP [cytosol] + H2O [cytosol] => ADP [cytosol] + Ala-Gln [cytosol] + H+ [cytosol] + Phosphate [cytosol] | several | - | k141_154_62 | -
Dipeptide transport via ABC system ala-gly | L-alanylglycine [extracellular space] + ATP [cytosol] + H2O [cytosol] => ADP [cytosol] + L-alanylglycine [cytosol] + H+ [cytosol] + Phosphate [cytosol] | several | - | k141_154_62 | -
Dipeptide transport via ABC system ala-his | Ala-His [extracellular space] + ATP [cytosol] + H2O [cytosol] => ADP [cytosol] + Ala-His [cytosol] + H+ [cytosol] + Phosphate [cytosol] | several | - | k141_154_62 | -
Dipeptide transport via ABC system ala-leu | Ala-Leu [extracellular space] + ATP [cytosol] + H2O [cytosol] => ADP [cytosol] + Ala-Leu [cytosol] + H+ [cytosol] + Phosphate [cytosol] | several | - | k141_154_62 | -
Dipeptide transport via ABC system ala-thr | Ala-L-Thr-L [extracellular space] + ATP [cytosol] + H2O [cytosol] => ADP [cytosol] + Ala-L-Thr-L [cytosol] + H+ [cytosol] + Phosphate [cytosol] | several | - | k141_154_62 | -
L-alanine transport via ABC system | L-Alanine [extracellular space] + ATP [cytosol] + H2O [cytosol] => ADP [cytosol] + L-Alanine [cytosol] + H+ [cytosol] + Phosphate [cytosol] | several | - | k141_125_73 or k141_214_97 or k141_214_98 or k141_245_177 or (k141_222_113 and k141_222_114 and k141_222_115 and k141_222_116) | -
Arbutin transport via PEPPyr PTS | Arbutin [extracellular space] + Phosphoenolpyruvate [cytosol] => Arbutin 6-phosphate [cytosol] + Pyruvate [cytosol] | several | - | k141_288_14 or (k141_288_14 and k141_67_54) | -
L-arabinose transport via proton symport | L-Arabinose [extracellular space] + H+ [extracellular space] => L-Arabinose [cytosol] + H+ [cytosol] | several | - | k141_183_2 or k141_316_32 | -
L-ascorbate transport via PEP:Pyr PTS | L-Ascorbate [extracellular space] + Phosphoenolpyruvate [cytosol] => L-ascorbate-6-phosphate [cytosol] + Pyruvate [cytosol] | several | - | k141_288_14 and k141_43_11 | -
L asparagine reversible transport via proton symport | L-Asparagine [extracellular space] + H+ [extracellular space] => L-Asparagine [cytosol] + H+ [cytosol] | several | - | k141_207_4 or k141_218_24 or k141_43_63 | -
Arsenite transport via diffusion (extracellular to cytoplasm) | Arsenite [cytosol] <=> Arsenite [extracellular space] | several | - | k141_222_178 | -
Arsenate transporter | Arsenate [cytosol] => Arsenate [extracellular space] | several | - | k141_222_178 | -
L-aspartate transport via ABC system | L-Aspartate [extracellular space] + ATP [cytosol] + H2O [cytosol] => ADP [cytosol] + L-Aspartate [cytosol] + H+ [cytosol] + Phosphate [cytosol] | several | 3.6.3.21 | k141_125_73 or k141_214_97 or k141_214_98 or k141_245_177 or (k141_214_97 and k141_214_98) or (k141_226_44 and k141_226_45 and k141_226_46) | -
L aspartate reversible transport via proton symport | L-Aspartate [extracellular space] + H+ [extracellular space] => L-Aspartate [cytosol] + H+ [cytosol] | several | - | k141_207_4 or k141_218_24 or k141_319_50 or k141_43_127 or k141_43_63 | -
Beta Alanine transport in via proton symport | Beta-Alanine [extracellular space] + H+ [extracellular space] => Beta-Alanine [cytosol] + H+ [cytosol] | several | - | k141_67_6 | -
Biotin ABC transporter | ATP [cytosol] + Biotin [extracellular space] + H2O [cytosol] => ADP [cytosol] + Biotin [cytosol] + H+ [cytosol] + Phosphate [cytosol] | several | - | k141_221_9 | -
Butanesulfonate transport via ABC system | ATP [cytosol] + Butanesulfonate [extracellular space] + H2O [cytosol] => ADP [cytosol] + Butanesulfonate [cytosol] + H+ [cytosol] + Phosphate [cytosol] | several | - | k141_151_26 and k141_273_21 | -
Calcium efflux  via ABC system | ATP [cytosol] + Calcium [cytosol] + H2O [cytosol] => ADP [cytosol] + Calcium [extracellular space] + H+ [cytosol] + Phosphate [cytosol] | several | 3.6.3.8 | k141_246_9 | -
Calcium transport inout via proton antiporter | Calcium [cytosol] + H+ [extracellular space] => Calcium [extracellular space] + H+ [cytosol] | several | - | k141_57_20 | -
Cytochrome c peroxidase | 2 Ferrocytochrome c C42H53FeN8O6S2 [cytosol] + Hydrogen peroxide [periplasm] => 2 Ferricytochrome c C42H52FeN8O6S2 [cytosol] + 2 H2O [periplasm] | several | - | k141_236_3 | -
Cadmium transport out via ABC system | ATP [cytosol] + Cadmium [cytosol] + H2O [cytosol] => ADP [cytosol] + Cadmium [extracellular space] + H+ [cytosol] + Phosphate [cytosol] | several | 3.6.3.3, 3.6.3.46 | k141_222_128 or k141_287_33 | -
Cellobiose transport via ATP transporter | ATP [cytosol] + Cellobiose [extracellular space] + H2O [cytosol] => ADP [cytosol] + Cellobiose [cytosol] + H+ [cytosol] + Phosphate [cytosol] | several | - | k141_253_6 and k141_48_34 | -
Choline sulfate transport in via ABC system | ATP [cytosol] + Choline sulfate [extracellular space] + H2O [cytosol] => ADP [cytosol] + Choline sulfate [cytosol] + H+ [cytosol] + Phosphate [cytosol] | several | - | k141_68_13 and k141_68_14 | -
L-carnitine transport via ABC system | ATP [cytosol] + L-Carnitine [extracellular space] + H2O [cytosol] => ADP [cytosol] + L-Carnitine [cytosol] + H+ [cytosol] + Phosphate [cytosol] | several | - | k141_68_14 or (k141_68_13 and k141_68_14) | -
Crotonobetaine transport in via ABC system | ATP [cytosol] + Crotonobetaine [extracellular space] + H2O [cytosol] => ADP [cytosol] + Crotonobetaine [cytosol] + H+ [cytosol] + Phosphate [cytosol] | several | - | k141_68_14 or (k141_68_13 and k141_68_14) | -
L-cysteine transport via ABC system | ATP [cytosol] + L-Cysteine [extracellular space] + H2O [cytosol] => ADP [cytosol] + L-Cysteine [cytosol] + H+ [cytosol] + Phosphate [cytosol] | several | 3.6.3.21 | k141_125_73 or k141_214_97 or k141_214_98 or k141_245_177 or (k141_109_32 and k141_214_98) | -
Cytidine transport in via proton symport | Cytidine [extracellular space] + H+ [extracellular space] => Cytidine [cytosol] + H+ [cytosol] | several | - | k141_202_4 or k141_204_18 or k141_218_29 | -
Major Facilitator(MFS) TCDB:2.A.1.14.6 | Chloride [extracellular space] <=> Chloride [cytosol] | several | - | k141_122_20 | -
D-alanine transport via proton symport | D-Alanine [extracellular space] + H+ [extracellular space] => D-Alanine [cytosol] + H+ [cytosol] | several | - | k141_134_3 or k141_27_12 or k141_98_31 | -
Dodecanoate transport via proton symport | Dodecanoate (n-C12:0) [periplasm] + H+ [periplasm] => Dodecanoate (n-C12:0) [cytosol] + H+ [cytosol] | several | - | k141_169_11 | -
Dihydroxyacetone transport via facilitated diffusion | Dihydroxyacetone [extracellular space] <=> Dihydroxyacetone [cytosol] | several | - | k141_75_29 | -
Dipeptide transport via ABC system  ala asp | Ala L asp L [extracellular space] + ATP [cytosol] + H2O [cytosol] => ADP [cytosol] + Ala L asp L [cytosol] + H+ [cytosol] + Phosphate [cytosol] | several | - | k141_154_62 or (k141_253_7 and k141_253_8 and k141_253_9 and k141_48_63) | -
Dipeptide transport via ABC system  gly glu | ATP [cytosol] + Gly glu L [extracellular space] + H2O [cytosol] => ADP [cytosol] + Gly glu L [cytosol] + H+ [cytosol] + Phosphate [cytosol] | several | - | k141_154_62 or (k141_253_7 and k141_253_8 and k141_253_9 and k141_48_63) | -
Dipeptide transport via ABC system  met ala | ATP [cytosol] + H2O [cytosol] + Met L ala L C8H16N2O3S [extracellular space] => ADP [cytosol] + H+ [cytosol] + Met L ala L C8H16N2O3S [cytosol] + Phosphate [cytosol] | several | - | k141_154_62 or (k141_253_7 and k141_253_8 and k141_253_9 and k141_48_63) | -
Dipeptide transport via ABC system  gly asp | ATP [cytosol] + Gly asp L [extracellular space] + H2O [cytosol] => ADP [cytosol] + Gly asp L [cytosol] + H+ [cytosol] + Phosphate [cytosol] | several | - | k141_154_62 or (k141_253_7 and k141_253_8 and k141_253_9 and k141_48_63) | -
Dipeptide transport via ABC system  gly pro L | ATP [cytosol] + Gly pro L C7H12N2O3 [extracellular space] + H2O [cytosol] => ADP [cytosol] + Gly pro L C7H12N2O3 [cytosol] + H+ [cytosol] + Phosphate [cytosol] | several | - | k141_154_62 or (k141_253_7 and k141_253_8 and k141_253_9 and k141_48_63) | -
Dipeptide transport via ABC system  cgly | ATP [cytosol] + Cys Gly [extracellular space] + H2O [cytosol] => ADP [cytosol] + Cys Gly [cytosol] + H+ [cytosol] + Phosphate [cytosol] | several | - | k141_154_62 or (k141_253_7 and k141_253_8 and k141_253_9 and k141_48_63) | -
Dipeptide transport via ABC system  ala glu | Ala L glu L [extracellular space] + ATP [cytosol] + H2O [cytosol] => ADP [cytosol] + Ala L glu L [cytosol] + H+ [cytosol] + Phosphate [cytosol] | several | - | k141_154_62 or (k141_253_7 and k141_253_8 and k141_253_9 and k141_48_63) | -
Dipeptide transport via ABC system  gly asn | ATP [cytosol] + Gly asn L [extracellular space] + H2O [cytosol] => ADP [cytosol] + Gly asn L [cytosol] + H+ [cytosol] + Phosphate [cytosol] | several | - | k141_154_62 or (k141_253_7 and k141_253_8 and k141_253_9 and k141_48_63) | -
5-Deoxy-D-ribose transport by diffusion | 5'-deoxyribose [cytosol] => 5'-deoxyribose [extracellular space] | several | - | - | -
S-methyl-5-thio-D-ribose 1-phosphate transport via diffusion | 5-Methylthio-5-deoxy-D-ribulose 1-phosphate [cytosol] => 5-Methylthio-5-deoxy-D-ribulose 1-phosphate [extracellular space] | several | - | - | -
D-serine transport via proton symport | H+ [extracellular space] + D-Serine [extracellular space] => H+ [cytosol] + D-Serine [cytosol] | several | - | k141_134_3 or k141_27_12 or k141_98_31 | -
1-deoxy-d-xyluose transport | 1-deoxy-D-xylulose [extracellular space] <=> 1-deoxy-D-xylulose [periplasm] | several | - | k141_115_25 or k141_151_21 or k141_267_1 or k141_299_20 | -
Ethanolamine transport inout via proton symport | Ethanolamine [extracellular space] + H+ [extracellular space] => Ethanolamine [cytosol] + H+ [cytosol] | several | - | k141_288_40 | -
Ethanesulfonate transport via ABC system | ATP [cytosol] + Ethanesulfonate [extracellular space] + H2O [cytosol] => ADP [cytosol] + Ethanesulfonate [cytosol] + H+ [cytosol] + Phosphate [cytosol] | several | - | k141_151_26 and k141_273_21 | -
Iron (II) transport via ABC system | ATP [cytosol] + Fe2+ [extracellular space] + H2O [cytosol] => ADP [cytosol] + Fe2+ [cytosol] + H+ [cytosol] + Phosphate [cytosol] | several | - | k141_222_68 or k141_35_48 or (k141_216_38 and k141_35_50) or (k141_216_38 and k141_216_40 and k141_35_50) or (k141_216_40 and k141_92_4 and k141_92_5 and k141_92_6) | -
Iron transport from ferric-dicitrate via ABC system | ATP [cytosol] + Fe(III)dicitrate [extracellular space] + H2O [cytosol] => ADP [cytosol] + 2 Citrate [cytosol] + Iron (Fe3+) [cytosol] + H+ [cytosol] + Phosphate [cytosol] | several | - | k141_216_38 and k141_35_50 | -
Ferric iron uptake, plasma membrane | Iron (Fe3+) [extracellular space] <=> Iron (Fe3+) [cytosol] | several | - | (k141_187_10 and k141_245_117) or (k141_245_116 and k141_245_117) | -
Iron (III) transport via ABC system | ATP [cytosol] + Iron (Fe3+) [extracellular space] + H2O [cytosol] => ADP [cytosol] + Iron (Fe3+) [cytosol] + H+ [cytosol] + Phosphate [cytosol] | several | 3.6.3.30 | k141_142_10 or k141_142_11 or k141_216_40 or k141_258_11 or k141_286_30 or (k141_142_10 and k141_142_11) or (k141_142_10 and k141_286_29) or (k141_142_11 and k141_286_30) or (k141_286_29 and k141_286_30) | -
Iron  III  dicitrate transport via ABC system | ATP [cytosol] + 2 Citrate [extracellular space] + Iron (Fe3+) [extracellular space] + H2O [cytosol] => ADP [cytosol] + 2 Citrate [cytosol] + Iron (Fe3+) [cytosol] + H+ [cytosol] + Phosphate [cytosol] | several | - | k141_142_10 or k141_92_3 or (k141_142_10 and k141_142_11) or (k141_286_29 and k141_286_30) or (k141_35_49 and k141_92_4 and k141_92_6) | -
Formate transport in via proton symport | Formate [extracellular space] + H+ [extracellular space] => Formate [cytosol] + H+ [cytosol] | several | - | k141_138_35 or k141_45_5 | -
D-fructose transport via PEP:Pyr PTS | D-Fructose [extracellular space] + Phosphoenolpyruvate [cytosol] => D-Fructose 1-phosphate [cytosol] + Pyruvate [cytosol] | several | - | k141_224_3 or (k141_224_3 and k141_288_14) or (k141_25_9 and k141_89_5) or (k141_288_14 and k141_76_20) or (k141_288_14 and k141_76_21) or (k141_288_14 and k141_76_22) or (k141_75_54 and k141_75_55) or (k141_76_20 and k141_89_7) or (k141_25_7 and k141_25_8 and k141_25_9) or (k141_25_7 and k141_25_8 and k141_86_2 and k141_89_8) or (k141_288_14 and k141_76_20 and k141_76_21 and k141_76_22) or (k141_76_20 and k141_76_22 and k141_86_3 and k141_89_7) | -
D-fructose transport in via proton symport (periplasm) | D-Fructose [periplasm] + H+ [periplasm] => D-Fructose [cytosol] + H+ [cytosol] | several | - | k141_48_30 | -
Fumarate reversible transport via symport | Fumarate [extracellular space] + H+ [extracellular space] => Fumarate [cytosol] + H+ [cytosol] | several | - | k141_310_8 or k141_76_136 | -
D-galactonate transport via proton symport, reversible | D-Galactonate [extracellular space] + H+ [extracellular space] => D-Galactonate [cytosol] + H+ [cytosol] | several | - | k141_75_67 | -
Galactarate transport in via proton symport | D Galactarate [extracellular space] + H+ [extracellular space] => D Galactarate [cytosol] + H+ [cytosol] | several | - | k141_316_87 | -
Galactitol transport via PEP:Pyr PTS | Galactitol [extracellular space] + Phosphoenolpyruvate [cytosol] => Galactitol 1-phosphate [cytosol] + Pyruvate [cytosol] | several | - | k141_288_14 or (k141_210_1 and k141_222_145) or (k141_222_145 and k141_288_14) or (k141_210_1 and k141_222_143 and k141_222_145) | -
D-galacturonate transport via proton symport, reversible | D-Galacturonate [extracellular space] + H+ [extracellular space] => D-Galacturonate [cytosol] + H+ [cytosol] | several | - | k141_85_2 | -
D-galactose transport via ABC system | ATP [cytosol] + D-Galactose [extracellular space] + H2O [cytosol] => ADP [cytosol] + D-Galactose [cytosol] + H+ [cytosol] + Phosphate [cytosol] | several | 3.6.3.17 | k141_218_17 or (k141_258_10 and k141_258_8 and k141_258_9) | -
D galactose transport in via proton symport | D-Galactose [extracellular space] + H+ [extracellular space] => D-Galactose [cytosol] + H+ [cytosol] | several | - | k141_184_66 or k141_316_32 or k141_316_75 or k141_76_63 | -
D-glucosamine transport via PEP:Pyr PTS | D-Glucosamine [extracellular space] + Phosphoenolpyruvate [cytosol] => D-Glucosamine 6-phosphate [cytosol] + Pyruvate [cytosol] | several | - | k141_246_11 or k141_288_14 or k141_67_54 or (k141_226_29 and k141_288_14) | -
Gamma butyrobetaine transport in via ABC system | ATP [cytosol] + Gamma-butyrobetaine [extracellular space] + H2O [cytosol] => ADP [cytosol] + Gamma-butyrobetaine [cytosol] + H+ [cytosol] + Phosphate [cytosol] | several | - | k141_68_13 and k141_68_14 | -
D-gluconate transport via proton symport, reversible | D-Gluconate [extracellular space] + H+ [extracellular space] => D-Gluconate [cytosol] + H+ [cytosol] | several | - | k141_222_73 or k141_67_82 | -
D-glucuronate transport via proton symport, reversible | D-Glucuronate [extracellular space] + H+ [extracellular space] => D-Glucuronate [cytosol] + H+ [cytosol] | several | - | k141_67_121 or k141_85_2 | -
D-glucose transport via ABC system | ATP [cytosol] + D-Glucose [extracellular space] + H2O [cytosol] => ADP [cytosol] + D-Glucose [cytosol] + H+ [cytosol] + Phosphate [cytosol] | several | 3.6.3.17 | k141_222_109 or (k141_258_8 and k141_48_54) or (k141_222_108 and k141_222_110 and k141_258_8) or (k141_258_10 and k141_258_8 and k141_258_9) | -
D-glucose transport via PEP:Pyr PTS | D-Glucose [extracellular space] + Phosphoenolpyruvate [cytosol] => D-Glucose 6-phosphate [cytosol] + Pyruvate [cytosol] | several | - | k141_67_54 or (k141_226_29 and k141_288_14) or (k141_245_44 and k141_288_14) or (k141_288_14 and k141_76_20) or (k141_288_14 and k141_76_21) or (k141_288_14 and k141_76_22) or (k141_288_15 and k141_316_59) or (k141_154_76 and k141_245_44 and k141_288_14) | -
L-glutamine transport via ABC system | ATP [cytosol] + L-Glutamine [extracellular space] + H2O [cytosol] => ADP [cytosol] + L-Glutamine [cytosol] + H+ [cytosol] + Phosphate [cytosol] | several | 3.6.3.21 | k141_125_73 or k141_199_22 or k141_214_97 or k141_214_98 or k141_245_177 or (k141_109_34 and k141_226_46) or (k141_125_71 and k141_199_22) or (k141_125_72 and k141_125_73) or (k141_125_73 and k141_214_100 and k141_214_98) or (k141_125_71 and k141_125_72 and k141_214_98 and k141_38_1) | -
Glucan transport via ATP transporter | ATP [cytosol] + Beta-1,3/1,4-glucan (Barley, n=6, Glc beta1->3,4 Glc) [extracellular space] + H2O [cytosol] => ADP [cytosol] + Beta-1,3/1,4-glucan (Barley, n=6, Glc beta1->3,4 Glc) [cytosol] + H+ [cytosol] + Phosphate [cytosol] | several | - | k141_205_11 | -
Glucan transport via ATP transporter | ATP [cytosol] + Beta-1,3/1,4-glucan (Barley, n=4, Glc beta1->3,4 Glc) [extracellular space] + H2O [cytosol] => ADP [cytosol] + Beta-1,3/1,4-glucan (Barley, n=4, Glc beta1->3,4 Glc) [cytosol] + H+ [cytosol] + Phosphate [cytosol] | several | - | k141_205_11 | -
L-glutamate transport via ABC system | ATP [cytosol] + L-Glutamate [extracellular space] + H2O [cytosol] => ADP [cytosol] + L-Glutamate [cytosol] + H+ [cytosol] + Phosphate [cytosol] | several | 3.6.3.21 | k141_125_73 or k141_214_97 or k141_214_98 or k141_245_177 or (k141_125_72 and k141_125_73) or (k141_214_97 and k141_214_98) or (k141_226_44 and k141_226_45 and k141_226_46) | -
L glutamate transport via proton symport  reversible | L-Glutamate [extracellular space] + H+ [extracellular space] => L-Glutamate [cytosol] + H+ [cytosol] | several | - | k141_218_24 or k141_319_50 or k141_43_127 or k141_76_63 | -
Na+/glutamate symport | L-Glutamate [extracellular space] + Sodium [extracellular space] => L-Glutamate [cytosol] + Sodium [cytosol] | several | - | k141_125_152 or k141_319_50 or k141_43_127 or k141_76_109 | -
Glycerol 3 phosphate transport in via proton symport | Glycerol 3-phosphate [extracellular space] + H+ [extracellular space] => Glycerol 3-phosphate [cytosol] + H+ [cytosol] | several | - | k141_115_54 | -
Glycine betaine transport via ABC system | ATP [cytosol] + Glycine betaine [extracellular space] + H2O [cytosol] => ADP [cytosol] + Glycine betaine [cytosol] + H+ [cytosol] + Phosphate [cytosol] | several | - | k141_68_14 or (k141_67_22 and k141_67_23) or (k141_68_13 and k141_68_14) or (k141_67_22 and k141_68_14 and k141_68_15) | -
Glycine betaine transport via proton symport, reversible | Glycine betaine [extracellular space] + H+ [extracellular space] => Glycine betaine [cytosol] + H+ [cytosol] | several | - | k141_278_2 | -
Sn-Glycerol 3-phosphate transport via ABC system | ATP [cytosol] + Glycerol 3-phosphate [extracellular space] + H2O [cytosol] => ADP [cytosol] + Glycerol 3-phosphate [cytosol] + H+ [cytosol] + Phosphate [cytosol] | several | 3.6.3.20 | (k141_222_108 and k141_222_109) or (k141_222_110 and k141_222_111) | -
Glycerol-3-phosphate : phosphate antiporter | Glycerol 3-phosphate [extracellular space] + Phosphate [cytosol] => Glycerol 3-phosphate [cytosol] + Phosphate [extracellular space] | several | - | k141_115_54 or k141_242_3 or k141_37_8 | -
Gly-Cys ABC transporters | ATP [cytosol] + Gly-Cys [extracellular space] + H2O [cytosol] => ADP [cytosol] + Gly-Cys [cytosol] + Phosphate [cytosol] | several | - | k141_154_62 | -
Dipeptide transport via ABC system gly-gln | ATP [cytosol] + Gly-Gln [extracellular space] + H2O [cytosol] => ADP [cytosol] + Gly-Gln [cytosol] + H+ [cytosol] + Phosphate [cytosol] | several | - | k141_154_62 | -
Tripeptide transport | ATP [cytosol] + Glycine-glycine-glutamine tripeptide [extracellular space] + H2O [cytosol] => ADP [cytosol] + Glycine-glycine-glutamine tripeptide [cytosol] + H+ [cytosol] + Phosphate [cytosol] | several | - | k141_154_62 | -
Gly-Leu ABC transporters | ATP [cytosol] + Gly-Leu [extracellular space] + H2O [cytosol] => ADP [cytosol] + Gly-Leu [cytosol] + Phosphate [cytosol] | several | - | k141_154_62 | -
Dipeptide transport via ABC system gly-met | ATP [cytosol] + Gly-Met [extracellular space] + H2O [cytosol] => ADP [cytosol] + Gly-Met [cytosol] + H+ [cytosol] + Phosphate [cytosol] | several | - | k141_154_62 | -
Gly-Phe ABC transporters | ATP [cytosol] + Gly-Phe [extracellular space] + H2O [cytosol] => ADP [cytosol] + Gly-Phe [cytosol] + Phosphate [cytosol] | several | - | k141_154_62 | -
Gly-Try ABC transporters | ATP [cytosol] + Gly-Tyr [extracellular space] + H2O [cytosol] => ADP [cytosol] + Gly-Tyr [cytosol] + Phosphate [cytosol] | several | - | k141_154_62 | -
Glycine transport via ABC system | ATP [cytosol] + Glycine [periplasm] + H2O [cytosol] => ADP [cytosol] + Glycine [cytosol] + H+ [cytosol] + Phosphate [cytosol] | several | - | (k141_222_113 and k141_222_114 and k141_222_115) or (k141_38_1 and k141_38_2 and k141_38_3 and k141_38_4) | -
Glutathione transport | ATP [cytosol] + Reduced glutathione [extracellular space] + H2O [cytosol] => ADP [cytosol] + Reduced glutathione [cytosol] + H+ [cytosol] + Phosphate [cytosol] | several | - | (k141_109_32 and k141_214_98) or (k141_125_50 and k141_253_8) or (k141_214_97 and k141_214_98) or (k141_125_47 and k141_125_50 and k141_205_11 and k141_48_35) or (k141_125_47 and k141_125_50 and k141_48_34 and k141_48_35) or (k141_125_50 and k141_205_11 and k141_222_138 and k141_48_35) or (k141_125_50 and k141_205_11 and k141_48_33 and k141_48_35) or (k141_125_50 and k141_222_138 and k141_48_34 and k141_48_35) or (k141_125_50 and k141_48_33 and k141_48_34 and k141_48_35) | -
H2s transport (diffusion) | Hydrogen sulfide [cytosol] <=> Hydrogen sulfide [extracellular space] | several | - | none (spontaneous) | -
Hexadecanoate transport via proton symport | H+ [periplasm] + Hexadecanoate (n-C16:0) [periplasm] => H+ [cytosol] + Hexadecanoate (n-C16:0) [cytosol] | several | - | k141_109_71 | -
Heme transport via ABC system | ATP [cytosol] + H2O [cytosol] + Protoheme [extracellular space] => ADP [cytosol] + H+ [cytosol] + Protoheme [cytosol] + Phosphate [cytosol] | several | 3.6.3.41 | k141_115_10 or k141_92_6 or (k141_92_5 and k141_92_6) | -
Hexanesulfonate transport via ABC system | ATP [cytosol] + H2O [cytosol] + Hexanesulfonate [extracellular space] => ADP [cytosol] + H+ [cytosol] + Hexanesulfonate [cytosol] + Phosphate [cytosol] | several | - | k141_151_26 and k141_273_21 | -
Mercury transport | Mercury charged 2 [extracellular space] <=> Mercury charged 2 [cytosol] | several | - | - | -
L-histidine transport via ABC system | ATP [cytosol] + H2O [cytosol] + L-Histidine [extracellular space] => ADP [cytosol] + H+ [cytosol] + L-Histidine [cytosol] + Phosphate [cytosol] | several | 3.6.3.21 | k141_109_32 or k141_109_33 or k141_109_34 or k141_109_36 or k141_125_73 or k141_214_97 or k141_214_98 or k141_245_177 | -
L histidine reversible transport via proton symport | H+ [extracellular space] + L-Histidine [extracellular space] => H+ [cytosol] + L-Histidine [cytosol] | several | - | k141_218_24 | -
Hydroxymethl pyrimidine phosphate ABC transport | 4-Amino-5-hydroxymethyl-2-methylpyrimidine [extracellular space] + ATP [cytosol] + H2O [cytosol] => 4-Amino-5-hydroxymethyl-2-methylpyrimidine [cytosol] + ADP [cytosol] + H+ [cytosol] + Phosphate [cytosol] | several | - | k141_125_62 | -
Ydroxyphenylacetate transport in via proton symporter | 4-Hydroxyphenylacetate [extracellular space] + H+ [extracellular space] => 4-Hydroxyphenylacetate [cytosol] + H+ [cytosol] | several | - | k141_115_42 | -
Hydroquinone transport inout via proton symport | H+ [extracellular space] + Hydroquinone [extracellular space] <=> H+ [cytosol] + Hydroquinone [cytosol] | several | - | - | -
Indoleacetaldehyde transport  extracellular | Indole 3 acetaldehyde [cytosol] <=> Indole 3 acetaldehyde [extracellular space] | several | - | - | -
L-isoleucine transport via ABC system | ATP [cytosol] + H2O [cytosol] + L-Isoleucine [extracellular space] => ADP [cytosol] + H+ [cytosol] + L-Isoleucine [cytosol] + Phosphate [cytosol] | several | - | k141_125_73 or k141_214_97 or k141_214_98 or k141_245_177 or (k141_222_113 and k141_222_114 and k141_222_115 and k141_222_116) | -
L isoleucine reversible transport via proton symport | H+ [extracellular space] + L-Isoleucine [extracellular space] => H+ [cytosol] + L-Isoleucine [cytosol] | several | - | k141_291_15 | -
Inositol transport in via ABC transport | ATP [cytosol] + H2O [cytosol] + Myo-Inositol [extracellular space] => ADP [cytosol] + H+ [cytosol] + Myo-Inositol [cytosol] + Phosphate [cytosol] | several | - | k141_48_54 | -
Inositol transport in via proton symport | H+ [extracellular space] + Myo-Inositol [extracellular space] => H+ [cytosol] + Myo-Inositol [cytosol] | several | - | k141_184_66 or k141_25_16 or k141_316_32 | -
Inosine transport in via proton symport | H+ [extracellular space] + Inosine [extracellular space] => H+ [cytosol] + Inosine [cytosol] | several | - | k141_204_18 | -
Isethionate transport via ABC system | ATP [cytosol] + H2O [cytosol] + Isethionate [extracellular space] => ADP [cytosol] + H+ [cytosol] + Isethionate [cytosol] + Phosphate [cytosol] | several | - | k141_151_26 and k141_273_21 | -
Lactose transport via ABC system (import) | ATP [cytosol] + H2O [cytosol] + Lactose [extracellular space] => ADP [cytosol] + H+ [cytosol] + Lactose [cytosol] + Phosphate [cytosol] | several | - | k141_222_109 or k141_48_34 or (k141_222_109 and k141_222_110) | -
L-leucine transport via ABC system | ATP [cytosol] + H2O [cytosol] + L-Leucine [extracellular space] => ADP [cytosol] + H+ [cytosol] + L-Leucine [cytosol] + Phosphate [cytosol] | several | - | k141_125_73 or k141_214_97 or k141_214_98 or k141_245_177 or (k141_222_113 and k141_222_114 and k141_222_115 and k141_222_116) | -
L-leucine transport in via sodium symport | L-Leucine [periplasm] + Sodium [periplasm] <=> L-Leucine [cytosol] + Sodium [cytosol] | several | - | k141_291_15 | -
L leucine reversible transport via proton symport | H+ [extracellular space] + L-Leucine [extracellular space] => H+ [cytosol] + L-Leucine [cytosol] | several | - | k141_291_15 | -
Lipoate transport via proton symport | H+ [extracellular space] + Lipoate [extracellular space] => H+ [cytosol] + Lipoate [cytosol] | several | - | k141_134_26 | -

Subsystem: Transport